One subsystem of 1952582.0 (lanl/friendlyNets), a genome-scale metabolic model of Porphyromonadaceae bacterium UBA4702: 3 reactions.
The model file names no subsystems; reactions are grouped by the subsystem or pathway that their identifiers have in BiGG, VMH, KEGG or MetaCyc, so a group may be only a fragment of its pathway.

1. RXN-8629, EC 1.8.1.4
   DIHYDROLIPOYL-GCVH + NAD => PROTEIN-LIPOYLLYSINE + NADH + H+  (cytosol)

2. glycine:H-protein-lipoyllysine oxidoreductase (decarboxylating, acceptor-amino-methylating), EC 1.4.4.2
   Glycine + H+ + PROTEIN-LIPOYLLYSINE => CO2 + AMINOMETHYLDIHYDROLIPOYL-GCVH  (cytosol)

3. [protein]-8-S-aminomethyldihydrolipoyllysine:tetrahydrofolate aminomethyltransferase (ammonia-forming), EC 2.1.2.10
   AMINOMETHYLDIHYDROLIPOYL-GCVH + Tetrahydrofolate => NH3 + 5-10-Methylenetetrahydrofolate + DIHYDROLIPOYL-GCVH  (cytosol)

Subsystem: glycine biosynthesis II